AGORA2 Lachnoclostridium nov ERR2230076: Vitamin B12 metabolism
Organism: Lachnoclostridium nov ERR2230076
26 reactions and 16 genes.
Reactions are grouped by the subsystem they have in other AGORA2 strains.

- ATP + Cobinamide + H+ ⇌ Adenosyl cobinamide + triphosphate(5-) in the cytoplasm. Cobinamide adenyltransferase (EC 2.5.1.17), encoded by ERR2230076.contigs.RAST.CDS.758. MetaNetX MNXR81868.
- Adenosyl cobinamide + ATP → Adenosyl cobinamide phosphate + ADP + H+ in the cytoplasm. Adenosyl cobinamide kinase (EC 2.7.1.156), encoded by ERR2230076.contigs.RAST.CDS.711 or ERR2230076.contigs.RAST.CDS.709. MetaNetX MNXR81559.
- Adenosyl cobinamide phosphate + GTP + H+ → Adenosine-GDP-cobinamide + Diphosphate in the cytoplasm. Adenosyl cobinamide phosphate guanyltransferase (EC 2.7.1.156), encoded by ERR2230076.contigs.RAST.CDS.709 or ERR2230076.contigs.RAST.CDS.711. MetaNetX MNXR356.
- Adenosine-GDP-cobinamide + N1-(alpha-D-ribosyl)-5,6-dimethylbenzimidazole → Adenosylcobalamin + GMP + H+ in the cytoplasm. Adenosylcobalamin 5-phosphate synthase (EC 3.1.3.73), encoded by ERR2230076.contigs.RAST.CDS.710. MetaNetX MNXR81563.
- Adenosyl cobinamide + GTP → Adenosyl cobinamide phosphate + GDP + H+ in the cytoplasm. Adenosyl cobinamide kinase (GTP) (EC 2.7.1.156), encoded by ERR2230076.contigs.RAST.CDS.709 or ERR2230076.contigs.RAST.CDS.711. MetaNetX MNXR85460.
- 2 Cob(I)alamin + H+ + NAD+ ⇌ 2 Cob(II)alamin + NADH in the cytoplasm. NADH cobIIalamin oxidoreductase (EC 1.16.1.4), encoded by ERR2230076.contigs.RAST.CDS.2652. MetaNetX MNXR84736.
- cobalt-precorrin 8 ⇌ Cobyrinate in the cytoplasm. precorrin-8X methylmutase (EC 5.4.1.2), encoded by ERR2230076.contigs.RAST.CDS.984. MetaNetX MNXR82041.
- 2 S-Adenosyl-L-methionine + Coproporphyrinogen III → 2 CO2 + 2 5-Deoxyadenosine + 2 L-methionine + Protoporphyrinogen IX in the cytoplasm. Oxygen Independent coproporphyrinogen-III oxidase (EC 1.3.99.22), no gene assigned. MetaNetX MNXR1273.
- ATP + Cob(I)yrinate a,c diamide + H+ → Adenosyl cobyrinate diamide + triphosphate(5-) in the cytoplasm. cob(I)yrinic acid a,c-diamide adenosyltransferase (EC 2.5.1.17), encoded by ERR2230076.contigs.RAST.CDS.758. MetaNetX MNXR82082.
- Adenosyl cobyrinate diamide + 4 ATP + 4 L-glutamine + 4 H2O → adenosyl-cobyric acid + 4 ADP + 4 L-glutamate + 4 H+ + 4 phosphate in the cytoplasm. adenosylcobyric acid synthase (glutamine-hydrolysing) (EC 6.3.5.10), encoded by ERR2230076.contigs.RAST.CDS.985. MetaNetX MNXR81554.
- adenosyl-cobyric acid + 1-Aminopropan-2-ol + ATP → Adenosyl cobinamide + ADP + H+ + phosphate in the cytoplasm. adenosylcobinamide-phosphate synthase (EC 6.3.1.10), encoded by ERR2230076.contigs.RAST.CDS.715. MetaNetX MNXR81553.
- adenosyl-cobyric acid + D-1-Aminopropan-2-ol O-phosphate + ATP → Adenosyl cobinamide phosphate + ADP + H+ + phosphate in the cytoplasm. adenosylcobinamide-phosphate synthase (EC 6.3.1.10), encoded by ERR2230076.contigs.RAST.CDS.715. MetaNetX MNXR469.
- S-Adenosyl-L-methionine + Precorrin 3B → S-Adenosyl-L-homocysteine + 3 H+ + Precorrin 4 in the cytoplasm. precorrin-3B C17-methyltransferase (EC 2.1.1.131), encoded by ERR2230076.contigs.RAST.CDS.979. MetaNetX MNXR4114.
- S-Adenosyl-L-methionine + Precorrin 1 ⇌ S-Adenosyl-L-homocysteine + dihydrosirohydrochlorin in the cytoplasm. S adenosyl L methionine precorrin 1 C methyltransferase, encoded by ERR2230076.contigs.RAST.CDS.706. MetaNetX MNXR6043.
- S-Adenosyl-L-methionine + Uroporphyrinogen III ⇌ S-Adenosyl-L-homocysteine + H+ + Precorrin 1 in the cytoplasm. S adenosyl L methionine uroporphyrinogen III C methyltransferase, encoded by ERR2230076.contigs.RAST.CDS.706. MetaNetX MNXR5475.
- S-Adenosyl-L-methionine + dihydrosirohydrochlorin → S-Adenosyl-L-homocysteine + H+ + Precorrin 3 A in the cytoplasm. precorrin-2 C20-methyltransferase (EC 2.1.1.130), encoded by ERR2230076.contigs.RAST.CDS.982. MetaNetX MNXR4115.
- dihydrosirohydrochlorin + NAD+ → H+ + NADH + sirohydrochlorin in the cytoplasm. sirohydrochlorin dehydrogenase (NAD) (EC 1.3.1.76, 2.1.1.107), no gene assigned. MetaNetX MNXR69898.
- Co2+ + sirohydrochlorin → cobalt-precorrin 2 + H+ in the cytoplasm. sirohydrochlorin cobaltochelatase, irreversible (EC 4.99.1.3), encoded by ERR2230076.contigs.RAST.CDS.1094 or ERR2230076.contigs.RAST.CDS.1093 or ERR2230076.contigs.RAST.CDS.703. MetaNetX MNXR85382.
- S-Adenosyl-L-methionine + cobalt-precorrin 2 → S-Adenosyl-L-homocysteine + cobalt-precorrin 3 + H+ in the cytoplasm. precorrin-2 C20-methyltransferase (EC 2.1.1.130), encoded by ERR2230076.contigs.RAST.CDS.982. MetaNetX MNXR82029.
- S-Adenosyl-L-methionine + cobalt-precorrin 3 → S-Adenosyl-L-homocysteine + cobalt-precorrin 4 in the cytoplasm. precorrin-3B C17-methyltransferase (EC 2.1.1.131), encoded by ERR2230076.contigs.RAST.CDS.979. MetaNetX MNXR68567.
- S-Adenosyl-L-methionine + cobalt-precorrin 4 → S-Adenosyl-L-homocysteine + cobalt-precorrin 5 + H+ in the cytoplasm. precorrin-4 C11-methyltransferase (EC 2.1.1.133), encoded by ERR2230076.contigs.RAST.CDS.981. MetaNetX MNXR68568.
- Fe2+ + sirohydrochlorin → 3 H+ + Siroheme in the cytoplasm. sirohydrochlorin ferrochelatase (EC 2.1.1.107, 1.3.1.76, 4.99.1.4), encoded by ERR2230076.contigs.RAST.CDS.703. MetaNetX MNXR69900.
- S-Adenosyl-L-methionine + Precorrin 4 → S-Adenosyl-L-homocysteine + H+ + Precorrin 5 in the cytoplasm. precorrin-4 C11-methyltransferase (EC 2.1.1.133), encoded by ERR2230076.contigs.RAST.CDS.981. MetaNetX MNXR4113.
- H+ + Precorrin 8 → Hydrogenobyrinate in the cytoplasm. precorrin-8X methylmutase (EC 5.4.1.2), encoded by ERR2230076.contigs.RAST.CDS.984. MetaNetX MNXR83577.
- N1-(5-Phospho-alpha-D-ribosyl)-5,6-dimethylbenzimidazole + H2O → phosphate + N1-(alpha-D-ribosyl)-5,6-dimethylbenzimidazole in the cytoplasm. alpha-ribazole 5-phosphate phosphatase (EC 3.1.3.-), no gene assigned. MetaNetX MNXR4671.
- H+ + L-Threonine O-3-phosphate → D-1-Aminopropan-2-ol O-phosphate + CO2 in the cytoplasm. threonine-phosphate decarboxylase (EC 4.1.1.81), encoded by ERR2230076.contigs.RAST.CDS.986. MetaNetX MNXR5061.